# Exopolysaccharide biosynthesis - Psychrobacter sp. PAMC27889
KEGG pathway psyp00543
Organism: Psychrobacter sp. PAMC27889 (Prokaryotes > Bacteria > other Gammaproteobacteria > Psychrobacter)
Projected from a reference pathway through KEGG orthologs, so not all of it need apply to this organism.
Only part of this genome's gene assignments is listed here.
Class: Metabolism > Glycan biosynthesis and metabolism

Genes:
  cysE (E5677_07510): serine O-acetyltransferase [K00640; EC 2.3.1.30]
